Exchange and demand reactions in an organism or community that the file does not name
Subsystem of bin31.mdl (vicru93/Community-scale-metabolic-modelling-in-AD), a genome-scale metabolic model of an organism or community that the file does not name. It holds 71 reactions.

Boundary reactions, extracellular space, both ways: Tetrathionate; Formate; Inosine; Deoxyadenosine; CoA; Phosphate; NH3; Acetate; CO2; Adenosine; H2S; D-Galacturonate; Thymidine; Calomide; Deoxyguanosine; AMP; Ca2+; Riboflavin; Xylose; Zn2+; Cu2+; Methanol; Ethanol; Chorismate; Pyruvate; L-Tyrosine; (R)-1,2-Propanediol; Cbl; Mn2+; Butyrate; fe3; Fe2+; 5-Methylthio-D-ribose; 4-Hydroxybenzoate; Enterobactin; D-Lactate; Uridine; tungstate; L-Glutamate; Cytidine; Vitamin B12; Glucuronate; H2S2O3; Thiamin; H2; Deoxycytidine; K+; Oxalate; L-Tryptophan; Na+; Fe-enterochlin; chromate; Acetoacetate; Deoxyinosine; Mg; L-Aspartate; O2; Cl-; H2O; Folate; Co2+; Acetaldehyde; Hg2+; Pb; Deoxyuridine; Sulfite; Cd2+; Sulfate; H+.

Boundary reactions, cytosol, leaves the system: Biomass; glycogen(n-1).